Pathway: 2-Oxocarboxylic acid metabolism - Spiroplasma melliferum
KEGG pathway smei01210
Organism: Spiroplasma melliferum (Prokaryotes > Bacteria > Mycoplasmatota > Spiroplasma)
Derived from the reference map by orthology, which does not show that the pathway is active here.
Only part of this genome's gene assignments is listed here.
Class: Pathway map

Reactions
- Pyruvate => Acetyl-CoA. Pyruvate + CoA + NAD+ <=> Acetyl-CoA + CO2 + NADH + H+ (R00209, EC 1.2.1.104). Catalysed by pyruvate dehydrogenase E1 component subunit alpha: SRED_002029.
